Fructose and mannose metabolism in Limosilactobacillus reuteri
Subsystem of Lactobacillus reuteri strain 601l (Tjmoutinho/Lactobacillus), a genome-scale metabolic model of Limosilactobacillus reuteri. It holds 7 reactions and 7 genes.
The model file names no subsystems; reactions are grouped by the subsystem or pathway that their identifiers have in BiGG, VMH, KEGG or MetaCyc, so a group may be only a fragment of its pathway.

- NAD + Sorbitol ⇌ NADH + H+ + D-Fructose in the cytosol. D-Glucitol:NAD+ 2-oxidoreductase (EC 1.1.1.124, 1.1.1.138, 1.1.1.14), encoded by 1598_._321_._peg_._265.
- ATP + D-Fructose ⇌ ADP + H+ + D-fructose-1-phosphate in the cytosol. ATP:D-fructose 1-phosphotransferase (EC 2.7.1.3), encoded by 1598_._321_._peg_._1445.
- ATP + D-fructose-1-phosphate ⇌ ADP + H+ + D-fructose-1,6-bisphosphate in the cytosol. ATP:D-fructose-1-phosphate 6-phosphotransferase (EC 2.7.1.56), encoded by 1598_._321_._peg_._624.
- D-fructose-1-phosphate ⇌ Glycerone-phosphate + D-Glyceraldehyde in the cytosol. D-Fructose 1-phosphate D-glyceraldehyde-3-phosphate-lyase (EC 4.1.2.13), encoded by 1598_._321_._peg_._1033.
- L-Rhamnulose 1-phosphate ⇌ Glycerone-phosphate + L-Lactaldehyde in the cytosol. L-Rhamnulose-1-phosphate lactaldehyde-lyase (EC 4.1.2.19), encoded by 1598_._321_._peg_._1383.
- ATP + D-Glyceraldehyde ⇌ ADP + H+ + Glyceraldehyde3-phosphate in the cytosol. ATP:D-glyceraldehyde 3-phosphotransferase (EC 2.7.1.28), encoded by 1598_._321_._peg_._1201.
- D-mannose-6-phosphate ⇌ D-Mannose1-phosphate in the cytosol. D-Mannose 6-phosphate 1,6-phosphomutase (EC 5.4.2.8), encoded by 1598_._321_._peg_._1727.